A KEGG organism pathway
Organism: Labrenzia sp. PHM005 (Prokaryotes > Bacteria > Alphaproteobacteria > Labrenzia)
Projected from a reference pathway through KEGG orthologs, so not all of it need apply to this organism.

Reaction sequence 1
1) Pantothenate => D-4'-Phosphopantothenate. ATP + Pantothenate <=> ADP + D-4'-Phosphopantothenate (R03018, EC 2.7.1.33). Catalysed by type I pantothenate kinase: FJ695_03975.
2) D-4'-Phosphopantothenate => (R)-4'-Phosphopantothenoyl-L-cysteine. CTP + D-4'-Phosphopantothenate + L-Cysteine <=> CMP + Diphosphate + (R)-4'-Phosphopantothenoyl-L-cysteine (R04231, EC 6.3.2.5). Catalysed by phosphopantothenoylcysteine decarboxylase / phosphopantothenate---cysteine ligase: coaBC (FJ695_04635).
3) (R)-4'-Phosphopantothenoyl-L-cysteine => Pantetheine 4'-phosphate. (R)-4'-Phosphopantothenoyl-L-cysteine <=> Pantetheine 4'-phosphate + CO2 (R03269, EC 4.1.1.36). Catalysed by phosphopantothenoylcysteine decarboxylase / phosphopantothenate---cysteine ligase: coaBC.
4) Pantetheine 4'-phosphate <=> Dephospho-CoA. ATP + Pantetheine 4'-phosphate <=> Diphosphate + Dephospho-CoA (R03035, EC 2.7.7.3). Catalysed by pantetheine-phosphate adenylyltransferase: coaD (FJ695_18375).
5) Dephospho-CoA => CoA. ATP + Dephospho-CoA <=> ADP + CoA (R00130, EC 2.7.1.24). Catalysed by dephospho-CoA kinase: FJ695_04085.

Reaction sequence 2
1) Uracil <=> 5,6-Dihydrouracil. 5,6-Dihydrouracil + NAD+ <=> Uracil + NADH + H+ (R00977, EC 1.3.1.1). Catalysed by dihydropyrimidine dehydrogenase (NAD+) subunit PreT: FJ695_02725; dihydropyrimidine dehydrogenase (NAD+) subunit PreA: preA (FJ695_02730).
2) 5,6-Dihydrouracil => 3-Ureidopropionate. 5,6-Dihydrouracil + H2O <=> 3-Ureidopropionate (R02269, EC 3.5.2.2). Catalysed by dihydropyrimidinase: hydA (FJ695_10770), hydA (FJ695_10800), hydA (FJ695_18840).
3) 3-Ureidopropionate => beta-Alanine. 3-Ureidopropionate + H2O <=> beta-Alanine + CO2 + Ammonia (R00905, EC 3.5.1.6). Catalysed by beta-ureidopropionase / N-carbamoyl-L-amino-acid hydrolase: FJ695_10870, FJ695_18825.
4) New starting compound: Thymine => (R)-5,6-Dihydrothymine. (R)-5,6-Dihydrothymine + NAD+ <=> Thymine + NADH + H+ (R11026, EC 1.3.1.1). Catalysed by dihydropyrimidine dehydrogenase (NAD+) subunit PreT: FJ695_02725; dihydropyrimidine dehydrogenase (NAD+) subunit PreA: preA.
5) (R)-5,6-Dihydrothymine => (R)-3-Ureidoisobutyrate. (R)-5,6-Dihydrothymine + H2O <=> (R)-3-Ureidoisobutyrate (R03055, EC 3.5.2.2). Catalysed by dihydropyrimidinase: hydA.
6) (R)-3-Ureidoisobutyrate => (R)-3-Amino-2-methylpropanoate. (R)-3-Ureidoisobutyrate + H2O <=> (R)-3-Amino-2-methylpropanoate + CO2 + Ammonia (R04666, EC 3.5.1.6). Catalysed by beta-ureidopropionase / N-carbamoyl-L-amino-acid hydrolase: FJ695_10870, FJ695_18825.

Reaction sequence 3 (genes listed for only part of it)
1) L-Valine <=> 3-Methyl-2-oxobutanoic acid. L-Valine + 2-Oxoglutarate <=> 3-Methyl-2-oxobutanoic acid + L-Glutamate (R01214, EC 2.6.1.42). Catalysed by branched-chain amino acid aminotransferase: FJ695_06425, FJ695_11705, FJ695_14295.
2) 3-Methyl-2-oxobutanoic acid => 2-Dehydropantoate. 5,10-Methylenetetrahydrofolate + 3-Methyl-2-oxobutanoic acid + H2O <=> Tetrahydrofolate + 2-Dehydropantoate (R01226, EC 2.1.2.11). Catalysed by 3-methyl-2-oxobutanoate hydroxymethyltransferase: panB (FJ695_01300).
3) 2-Dehydropantoate <=> (R)-Pantoate. Reaction R02472. No gene is listed for this step.
4) New starting compound: L-Aspartate => beta-Alanine. Reaction R00489. No gene is listed for this step.
5) (R)-Pantoate + beta-Alanine => Pantothenate. ATP + (R)-Pantoate + beta-Alanine <=> AMP + Diphosphate + Pantothenate (R02473, EC 6.3.2.1). Catalysed by pantoate--beta-alanine ligase: FJ695_01305.

Further reactions
- 3-Aminopropanal => beta-Alanine. 3-Aminopropanal + NAD+ + H2O <=> beta-Alanine + NADH + H+ (R00904, EC 1.2.1.3). Catalysed by aldehyde dehydrogenase (NAD+): FJ695_03235, FJ695_08850, FJ695_16860, FJ695_25380, FJ695_25625.
- Pantetheine 4'-phosphate <=> Dephospho-CoA. Dephospho-CoA + H2O <=> Pantetheine 4'-phosphate + AMP (R03036, EC 3.6.1.9). Catalysed by nucleoside triphosphate diphosphatase: mazG (FJ695_18860).
- CoA + Apo-[acyl-carrier protein] => Acyl-carrier protein + Adenosine 3',5'-bisphosphate. CoA + Apo-[acyl-carrier protein] <=> Adenosine 3',5'-bisphosphate + Acyl-carrier protein (R01625, EC 2.7.8.7). Catalysed by holo-[acyl-carrier protein] synthase: FJ695_21475.
- Pyruvate => (S)-2-Acetolactate. (S)-2-Acetolactate + CO2 <=> 2 Pyruvate (R00226, EC 2.2.1.6). Catalysed by acetolactate synthase I/II/III large subunit: FJ695_22905, FJ695_27055, FJ695_01310, FJ695_06750, FJ695_10580, FJ695_12300, FJ695_12890, FJ695_23360; acetolactate synthase I/III small subunit: ilvN (FJ695_12885).
- (S)-2-Acetolactate => (R)-2,3-Dihydroxy-3-methylbutanoate. (R)-2,3-Dihydroxy-3-methylbutanoate + NADP+ <=> (S)-2-Acetolactate + NADPH + H+ (R04439, EC 1.1.1.86). Catalysed by ketol-acid reductoisomerase: ilvC (FJ695_14020).
- (R)-2,3-Dihydroxy-3-methylbutanoate => 3-Methyl-2-oxobutanoic acid. (R)-2,3-Dihydroxy-3-methylbutanoate <=> 3-Methyl-2-oxobutanoic acid + H2O (R04441, EC 4.2.1.9). Catalysed by dihydroxy-acid dehydratase: ilvD (FJ695_20060).
- Pantetheine => Pantetheine 4'-phosphate. ATP + Pantetheine <=> ADP + Pantetheine 4'-phosphate (R02971, EC 2.7.1.33). Catalysed by type I pantothenate kinase: FJ695_03975.
- N-((R)-Pantothenoyl)-L-cysteine => (R)-4'-Phosphopantothenoyl-L-cysteine. ATP + N-((R)-Pantothenoyl)-L-cysteine <=> ADP + (R)-4'-Phosphopantothenoyl-L-cysteine (R04391, EC 2.7.1.33). Catalysed by type I pantothenate kinase: FJ695_03975.

This pathway is Pantothenate and CoA biosynthesis - Labrenzia sp. PHM005.
KEGG pathway labp00770
Class: Metabolism > Metabolism of cofactors and vitamins

Modules complete in this genome
- Valine/isoleucine biosynthesis, pyruvate => valine / 2-oxobutanoate => isoleucine (M00019)
- Pyrimidine degradation, uracil => beta-alanine, thymine => 3-aminoisobutanoate (M00046)
- Coenzyme A biosynthesis, pantothenate => CoA (M00120)
